981333.9 (emmamglass/ProbioticsAndWomensHealth): D-Alanine metabolism
Organism: Acinetobacter parvus DSM 16617 = CIP 108168
3 reactions and 3 genes.
The model file names no subsystems; reactions are grouped by the subsystem or pathway that their identifiers have in BiGG, VMH, KEGG or MetaCyc, so a group may be only a fragment of its pathway.
The model names genes by KEGG entries, such as ads:FPL17_07795. These are probably homologs, not this organism's own genes.

reaction | equation | compartment | EC | gene rule | PMID
ALAR | L-Alanine ⇌ D-Alanine | cytosol | 5.1.1.1 | ads:FPL17_07795 | -
D-Alanine:poly(ribitol phosphate) ligase (AMP-forming) | (Ribitol phosphate)n + ATP + D-Alanine ⇌ O-D-Alanyl-poly(ribitol phosphate) + PPi + AMP + H+ | cytosol | 6.1.1.13 | pami:JCM7686_pAMI5p006 | -
ALAALAr | ATP + 2 D-Alanine → ADP + Phosphate + H+ + Ala-Ala | cytosol | 6.3.2.4 | ads:FPL17_15115 | -

Genes: ads:FPL17_07795, pami:JCM7686_pAMI5p006, ads:FPL17_15115